One subsystem of E_rectale_ATCC33656 (cumbof/muODE), a genome-scale metabolic model of an organism or community that the file does not name: 24 reactions and 5 genes.

1. ATP:acetate phosphotransferase, EC 2.7.2.1
   ATP + Acetate <=> ADP + Acetylphosphate  (cytosol)
   Genes: NC_012781_1_1303

2. acetyl-CoA:phosphate acetyltransferase, EC 2.3.1.8
   Phosphate + Acetyl-CoA <=> CoA + Acetylphosphate  (cytosol)
   Genes: NC_012781_1_1255

3. Succinyl-CoA:acetyl-CoA C-acyltransferase, EC 2.3.1.16, 2.3.1.9
   CoA + 3-Oxoadipyl-CoA => Acetyl-CoA + Succinyl-CoA  (cytosol)
   Genes: NC_012781_1_636

4. Acetyl-CoA:acetyl-CoA C-acetyltransferase, EC 2.3.1.16, 2.3.1.9
   2 Acetyl-CoA <=> CoA + Acetoacetyl-CoA  (cytosol)
   Genes: NC_012781_1_636

5. acetyl-CoA:propanoyl-CoA 2-C-acetyltransferase, EC 2.3.1.16, 2.3.1.9
   Acetyl-CoA + Propionyl-CoA <=> CoA + 2-Methylacetoacetyl-CoA  (cytosol)
   Genes: NC_012781_1_636

6. butanoyl-CoA:acetyl-CoA C-butanoyltransferase, EC 2.3.1.16, 2.3.1.9
   Acetyl-CoA + Butyryl-CoA <=> CoA + 3-Oxohexanoyl-CoA  (cytosol)
   Genes: NC_012781_1_636

7. Octanoyl-CoA:acetyl-CoA C-acyltransferase, EC 2.3.1.16, 2.3.1.9
   Acetyl-CoA + Octanoyl-CoA <=> CoA + 3-Oxodecanoyl-CoA  (cytosol)
   Genes: NC_012781_1_636

8. myristoyl-CoA:acetylCoA C-myristoyltransferase, EC 2.3.1.16, 2.3.1.9
   Acetyl-CoA + Myristoyl-CoA <=> CoA + 3-Oxopalmitoyl-CoA  (cytosol)
   Genes: NC_012781_1_636

9. Decanoyl-CoA:acetyl-CoA C-acyltransferase, EC 2.3.1.16, 2.3.1.9
   Acetyl-CoA + Decanoyl-CoA <=> CoA + 3-Oxododecanoyl-CoA  (cytosol)
   Genes: NC_012781_1_636

10. Hexanoyl-CoA:acetyl-CoA C-acyltransferase, EC 2.3.1.16, 2.3.1.9
   Acetyl-CoA + Hexanoyl-CoA <=> CoA + 3-Oxooctanoyl-CoA  (cytosol)
   Genes: NC_012781_1_636

11. rxn03796, EC 2.3.1.16, 2.3.1.9
   CoA + Benzoyl acetyl-CoA <=> H+ + Acetyl-CoA + Benzoyl-CoA  (cytosol)
   Genes: NC_012781_1_636

12. Acyl-CoA:acetyl-CoA C-acyltransferase, EC 2.3.1.16, 2.3.1.9
   Acetyl-CoA + Acyl-CoA <=> CoA + 3-Oxoacyl-CoA  (cytosol)
   Genes: NC_012781_1_636

13. Lauroyl-CoA:acetyl-CoA C-acyltransferase, EC 2.3.1.16, 2.3.1.9
   Acetyl-CoA + Lauroyl-CoA <=> CoA + 3-Oxotetradecanoyl-CoA  (cytosol)
   Genes: NC_012781_1_636

14. rxn07681, EC 2.3.1.16, 2.3.1.9
   Acetyl-CoA + OPC6-CoA <=> CoA + 3-Oxo-OPC8-CoA  (cytosol)
   Genes: NC_012781_1_636

15. rxn07685, EC 2.3.1.16, 2.3.1.9
   Acetyl-CoA + OPC4-CoA <=> CoA + 3-Oxo-OPC6-CoA  (cytosol)
   Genes: NC_012781_1_636

16. rxn07689, EC 2.3.1.16, 2.3.1.9
   Acetyl-CoA + (+)-7-Isojasmonic acid CoA <=> CoA + 3-Oxo-OPC4-CoA  (cytosol)
   Genes: NC_012781_1_636

17. rxn07727, EC 2.3.1.16, 2.3.1.9
   Acetyl-CoA + (4Z,7Z,10Z,13Z,16Z,19Z)-Docosahexaenoyl-CoA <=> CoA + (6Z,9Z,12Z,15Z,18Z,21Z)-3-Oxotetracosahexa-6,9,12,15,18,21-enoyl-CoA  (cytosol)
   Genes: NC_012781_1_636

18. rxn07743, EC 2.3.1.16, 2.3.1.9
   Acetyl-CoA + (4Z,7Z,10Z,13Z,16Z)-Docosapentaenoyl-CoA <=> CoA + (6Z,9Z,12Z,15Z,18Z)-3-Oxotetracosapenta-6,9,12,15,18-enoyl-CoA  (cytosol)
   Genes: NC_012781_1_636

19. 7-methyl-3-oxo-6-octenoyl-CoA:acetyl-CoA C-acyltransferase, EC 2.3.1.16, 2.3.1.9
   CoA + 7-Methyl-3-oxo-6-octenoyl-CoA <=> Acetyl-CoA + 5-Methylhex-4-enoyl-CoA  (cytosol)
   Genes: NC_012781_1_636

20. 3-methylcrotonyl-CoA:acetyl-CoA C-acyltransferase, EC 2.3.1.16, 2.3.1.9
   CoA + 5-Methyl-3-oxo-4-hexenoyl-CoA <=> H+ + Acetyl-CoA + Dimethylacryloyl-CoA  (cytosol)
   Genes: NC_012781_1_636

21. ATP:propanoate phosphotransferase, EC 2.7.2.15, 2.7.2.1
   ATP + Propionate <=> ADP + Propionyl phosphate  (cytosol)
   Genes: NC_012781_1_1303

22. acetyl-CoA C-acyltransferase, putative / 3-ketoacyl-CoA thiolase, putative, EC 2.3.1.16, 2.3.1.9
   CoA + 3alpha,7alpha-Dihydroxy-5beta-24-oxocholestanoyl-CoA => Propionyl-CoA + Chenodeoxyglycocholoyl-CoA  (cytosol)
   Genes: NC_012781_1_636

23. 3-ketoacyl-CoA thiolase, EC 2.3.1.16, 2.3.1.9
   CoA + 3-Oxostearoyl-CoA => H+ + Acetyl-CoA + Palmitoyl-CoA  (cytosol)
   Genes: NC_012781_1_636

24. Butyryl-CoA dehydrogenase (Etf complex), EC 1.3.1.109
   2 NADH + Crotonyl-CoA + 2 Oxidizedferredoxin => 2 NAD + Butyryl-CoA + 2 Reducedferredoxin  (cytosol)
   Genes: NC_012781_1_639 or NC_012781_1_640

Genes: NC_012781_1_1255, NC_012781_1_636, NC_012781_1_1303, NC_012781_1_639, NC_012781_1_640

Subsystem: L-lysine fermentation to acetate and butanoate